A KEGG organism pathway
Organism: Streptomyces cathayae (Prokaryotes > Bacteria > Actinomycetota > Streptomyces)
The steps and any description are KEGG's general ones. This genome's genes are matched to them by orthology.
Only part of this genome's gene assignments is listed here.

Reaction sequence 1
(1) Nitrate => Nitrite. Nitrite + Acceptor + H2O <=> Nitrate + Reduced acceptor (R00798, EC 1.7.99.-). Catalysed by nitrate reductase / nitrite oxidoreductase, beta subunit: narH (PYS65_01630), narH (PYS65_01675); nitrate reductase gamma subunit: narI (PYS65_01620), narI (PYS65_01685). Alternatively: Nitrate + Hydroquinone <=> Nitrite + Quinone + H2O (R09497, EC 1.7.5.1). Catalysed by nitrate reductase / nitrite oxidoreductase, beta subunit: narH; nitrate reductase gamma subunit: narI.
(2) Nitrite => Ammonia. Ammonia + 3 NAD+ + 2 H2O <=> Nitrite + 3 NADH + 3 H+ (R00787, EC 1.7.1.15). Catalysed by nitrite reductase (NADH) large subunit: nirB (PYS65_24865); nitrite reductase (NADH) small subunit: nirD (PYS65_24860).

Name of this pathway: Nitrogen cycle - Streptomyces cathayae
KEGG pathway scay01310
Class: Pathway map

Modules complete in this genome
Dissimilatory nitrate reduction, nitrate => ammonia (M00530)
